Model Exported from COBRA Toolbox (emilpaulitz/PCM): MetaCyc:methylglyoxal degradation III
Organism: an organism or community that the file does not name
3 reactions and 3 genes.

1. aldose reductase (methylglyoxal)
   NADPH + H+, proton + Methylglyoxal -> NADP+ + Hydroxyacetone  (chloroplast)
   Genes: ATN13_3G53950
   Note: Imported from aragem model, gpr from Uniprot

2. aldose reductase (methylglyoxal)
   NADPH + H+, proton + Methylglyoxal -> NADP+ + Hydroxyacetone  (chloroplast)
   Genes: ATN13_4G26920
   Note: Imported from aragem model, gpr from Uniprot

3. aldose reductase (methylglyoxal)
   NADPH + H+, proton + Methylglyoxal -> NADP+ + Hydroxyacetone  (chloroplast)
   Genes: ATN13_5G13700
   Note: Imported from aragem model, gpr from Uniprot

Genes: ATN13_3G53950, ATN13_4G26920, ATN13_5G13700